avenanthramide biosynthesis in Enterobacter hormaechei
Subsystem of Enterobacter-Hormaechei (paromita98/RECONSTRUCTION-OF-GENOME-SCALE-METABOLIC-MODEL), a genome-scale metabolic model of Enterobacter hormaechei. It holds 4 reactions and 1 gene.

1. L-phenylalanine ammonia-lyase (trans-cinnamate-forming) (rxn00495_c0), EC 4.3.1.23, 4.3.1.25
   L-Phenylalanine -> NH3 + (E)-Cinnamate  (cytosol)

2. Ferulate:CoA ligase (AMP-forming) (rxn01571_c0), EC 6.2.1.34
   ATP + CoA + Ferulate -> PPi + H+ + AMP + Feruloyl-CoA  (cytosol)

3. trans-5-O-(4-coumaroyl)-D-quinate,NADPH:oxygen oxidoreductase (3'-hydorxylating) (rxn03016_c0), EC 1.14.14.96, 1.14.13.36
   H+ + O2 + NADPH + p-Coumaroyl quinic acid -> H2O + NADP + Chlorogenate  (cytosol)
   Genes: NZ_CP035385_1_583788_582229

4. trans-5-O-(4-coumaroyl)-D-shikimate,NADPH:oxygen oxidoreductase (3'-hydorxylating) (rxn07118_c0), EC 1.14.14.96, 1.14.13.36
   H+ + O2 + NADPH + 4-Coumaroylshikimate -> H2O + NADP + 5-O-Caffeoylshikimic acid  (cytosol)
   Genes: NZ_CP035385_1_583788_582229